A KEGG organism pathway
Organism: Janthinobacterium sp. B9-8 (Prokaryotes > Bacteria > Betaproteobacteria > Janthinobacterium)
The steps and any description are KEGG's general ones. This genome's genes are matched to them by orthology.

Reaction sequence 1
(1) Pyruvate => (S)-2-Acetolactate. (S)-2-Acetolactate + CO2 <=> 2 Pyruvate (R00226, EC 2.2.1.6). Catalysed by acetolactate synthase I/II/III large subunit: VN23_19325; acetolactate synthase I/III small subunit: VN23_19320.
(2) (S)-2-Acetolactate <=> 3-Hydroxy-3-methyl-2-oxobutanoic acid (R05071, EC 1.1.1.86). Catalysed by ketol-acid reductoisomerase: VN23_19315.
(3) 3-Hydroxy-3-methyl-2-oxobutanoic acid => (R)-2,3-Dihydroxy-3-methylbutanoate. (R)-2,3-Dihydroxy-3-methylbutanoate + NADP+ <=> 3-Hydroxy-3-methyl-2-oxobutanoic acid + NADPH + H+ (R04440, EC 1.1.1.86). Catalysed by ketol-acid reductoisomerase: VN23_19315.
  Alternative to steps 2-3: (S)-2-Acetolactate => (R)-2,3-Dihydroxy-3-methylbutanoate. (R)-2,3-Dihydroxy-3-methylbutanoate + NADP+ <=> (S)-2-Acetolactate + NADPH + H+ (R04439, EC 1.1.1.86). Catalysed by ketol-acid reductoisomerase: VN23_19315.
(4) (R)-2,3-Dihydroxy-3-methylbutanoate => 3-Methyl-2-oxobutanoic acid. (R)-2,3-Dihydroxy-3-methylbutanoate <=> 3-Methyl-2-oxobutanoic acid + H2O (R04441, EC 4.2.1.9). Catalysed by dihydroxy-acid dehydratase: VN23_00335.
(5) 3-Methyl-2-oxobutanoic acid <=> L-Valine. L-Valine + 2-Oxoglutarate <=> 3-Methyl-2-oxobutanoic acid + L-Glutamate (R01214, EC 2.6.1.42). Catalysed by branched-chain amino acid aminotransferase: VN23_10795.
(6) New starting compound: 2-Oxobutanoate => (S)-2-Aceto-2-hydroxybutanoate. Pyruvate + 2-Oxobutanoate <=> (S)-2-Aceto-2-hydroxybutanoate + CO2 (R08648, EC 2.2.1.6). Catalysed by acetolactate synthase I/II/III large subunit: VN23_19325; acetolactate synthase I/III small subunit: VN23_19320.
(7) (S)-2-Aceto-2-hydroxybutanoate <=> (R)-3-Hydroxy-3-methyl-2-oxopentanoate (R05069, EC 1.1.1.86). Catalysed by ketol-acid reductoisomerase: VN23_19315.
(8) (R)-3-Hydroxy-3-methyl-2-oxopentanoate => (R)-2,3-Dihydroxy-3-methylpentanoate. (R)-2,3-Dihydroxy-3-methylpentanoate + NADP+ <=> (R)-3-Hydroxy-3-methyl-2-oxopentanoate + NADPH + H+ (R05068, EC 1.1.1.86). Catalysed by ketol-acid reductoisomerase: VN23_19315.
(9) (R)-2,3-Dihydroxy-3-methylpentanoate => (S)-3-Methyl-2-oxopentanoic acid. (R)-2,3-Dihydroxy-3-methylpentanoate <=> (S)-3-Methyl-2-oxopentanoic acid + H2O (R05070, EC 4.2.1.9). Catalysed by dihydroxy-acid dehydratase: VN23_00335.
(10) (S)-3-Methyl-2-oxopentanoic acid <=> L-Isoleucine. L-Isoleucine + 2-Oxoglutarate <=> (S)-3-Methyl-2-oxopentanoic acid + L-Glutamate (R02199, EC 2.6.1.42). Catalysed by branched-chain amino acid aminotransferase: VN23_10795.

Reaction sequence 2
(1) Oxaloacetate + Acetyl-CoA => Citrate. Citrate + CoA <=> Acetyl-CoA + H2O + Oxaloacetate (R00351, EC 2.3.3.1). Catalysed by citrate synthase: gltA (VN23_10070).
(2) Citrate => Isocitrate. Citrate <=> cis-Aconitate + H2O (R01325, EC 4.2.1.3). Catalysed by aconitate hydratase 2 / 2-methylisocitrate dehydratase: VN23_06130. Then: Isocitrate <=> cis-Aconitate + H2O (R01900, EC 4.2.1.3). Catalysed by aconitate hydratase 2 / 2-methylisocitrate dehydratase: VN23_06130. Alternatively: Citrate <=> Isocitrate (R01324, EC 4.2.1.3). Catalysed by aconitate hydratase 2 / 2-methylisocitrate dehydratase: VN23_06130.
(3) Isocitrate => 2-Oxoglutarate. Isocitrate + NADP+ <=> Oxalosuccinate + NADPH + H+ (R01899, EC 1.1.1.42). Catalysed by isocitrate dehydrogenase: VN23_15285. Then: Oxalosuccinate <=> 2-Oxoglutarate + CO2 (R00268, EC 1.1.1.42). Catalysed by isocitrate dehydrogenase: VN23_15285. Alternatively: Isocitrate + NADP+ <=> 2-Oxoglutarate + CO2 + NADPH + H+ (R00267, EC 1.1.1.42). Catalysed by isocitrate dehydrogenase: VN23_15285.

Reaction sequence 3
(1) 3-Methyl-2-oxobutanoic acid + Acetyl-CoA => alpha-Isopropylmalate. alpha-Isopropylmalate + CoA <=> Acetyl-CoA + 3-Methyl-2-oxobutanoic acid + H2O (R01213, EC 2.3.3.13). Catalysed by 2-isopropylmalate synthase: VN23_19275.
(2) alpha-Isopropylmalate => (2R,3S)-3-Isopropylmalate. alpha-Isopropylmalate <=> 2-Isopropylmaleate + H2O (R03968, EC 4.2.1.33). Catalysed by 3-isopropylmalate/(R)-2-methylmalate dehydratase large subunit: VN23_08590; 3-isopropylmalate/(R)-2-methylmalate dehydratase small subunit: VN23_08580. Then: (2R,3S)-3-Isopropylmalate <=> 2-Isopropylmaleate + H2O (R04001, EC 4.2.1.33). Catalysed by 3-isopropylmalate/(R)-2-methylmalate dehydratase large subunit: VN23_08590; 3-isopropylmalate/(R)-2-methylmalate dehydratase small subunit: VN23_08580.
(3) (2R,3S)-3-Isopropylmalate => 4-Methyl-2-oxopentanoate. (2R,3S)-3-Isopropylmalate + NAD+ <=> (2S)-2-Isopropyl-3-oxosuccinate + NADH + H+ (R04426, EC 1.1.1.85). Catalysed by 3-isopropylmalate dehydrogenase: VN23_03885. Then: 4-Methyl-2-oxopentanoate + CO2 <=> (2S)-2-Isopropyl-3-oxosuccinate (R01652). Non-enzymatic.

Reaction sequence 4 (genes listed for only part of it)
(1) L-Glutamate => N-Acetyl-L-glutamate. Acetyl-CoA + L-Glutamate <=> CoA + N-Acetyl-L-glutamate (R00259, EC 2.3.1.1). Catalysed by glutamate N-acetyltransferase / amino-acid N-acetyltransferase: argJ (VN23_01995); amino-acid N-acetyltransferase: VN23_14180.
(2) N-Acetyl-L-glutamate => N-Acetyl-L-glutamate 5-phosphate. ATP + N-Acetyl-L-glutamate <=> ADP + N-Acetyl-L-glutamate 5-phosphate (R02649, EC 2.7.2.8). Catalysed by acetylglutamate kinase: VN23_14210.
(3) N-Acetyl-L-glutamate 5-phosphate => N-Acetyl-L-glutamate 5-semialdehyde. N-Acetyl-L-glutamate 5-semialdehyde + Orthophosphate + NADP+ <=> N-Acetyl-L-glutamate 5-phosphate + NADPH + H+ (R03443, EC 1.2.1.38). Catalysed by N-acetyl-gamma-glutamyl-phosphate reductase: VN23_14410.
(4) N-Acetyl-L-glutamate 5-semialdehyde => N-Acetylornithine. Reaction R02283. No gene is listed for this step.
(5) N-Acetylornithine => L-Ornithine. N-Acetylornithine + L-Glutamate <=> L-Ornithine + N-Acetyl-L-glutamate (R02282, EC 2.3.1.35). Catalysed by glutamate N-acetyltransferase / amino-acid N-acetyltransferase: argJ.

Reaction sequence 5 (genes listed for only part of it)
(1) Pyruvate => (R)-2-Methylmalate. Reaction R07399. No gene is listed for this step.
(2) (R)-2-Methylmalate => 2-Methylmaleate. (R)-2-Methylmalate <=> 2-Methylmaleate + H2O (R03896, EC 4.2.1.35). Catalysed by 3-isopropylmalate/(R)-2-methylmalate dehydratase large subunit: VN23_08590; 3-isopropylmalate/(R)-2-methylmalate dehydratase small subunit: VN23_08580.
(3) 2-Methylmaleate => D-erythro-3-Methylmalate. 2-Methylmaleate + H2O <=> D-erythro-3-Methylmalate (R03898, EC 4.2.1.35). Catalysed by 3-isopropylmalate/(R)-2-methylmalate dehydratase large subunit: VN23_08590; 3-isopropylmalate/(R)-2-methylmalate dehydratase small subunit: VN23_08580.
(4) D-erythro-3-Methylmalate => 2-Oxobutanoate. 2-Oxobutanoate + CO2 + NADH + H+ <=> D-erythro-3-Methylmalate + NAD+ (R00994, EC 1.1.1.85). Catalysed by 3-isopropylmalate dehydrogenase: VN23_03885.

Further reactions
  L-Aspartate => 4-Phospho-L-aspartate. ATP + L-Aspartate <=> ADP + 4-Phospho-L-aspartate (R00480, EC 2.7.2.4). Catalysed by aspartate kinase: VN23_01270.
  4-Phospho-L-aspartate => L-Aspartate 4-semialdehyde. L-Aspartate 4-semialdehyde + Orthophosphate + NADP+ <=> 4-Phospho-L-aspartate + NADPH + H+ (R02291, EC 1.2.1.11). Catalysed by aspartate-semialdehyde dehydrogenase: VN23_03890, VN23_18870.
  2-Oxoglutarate <=> L-Glutamate. L-Alanine + 2-Oxoglutarate <=> Pyruvate + L-Glutamate (R00258, EC 2.6.1.2). Catalysed by alanine-synthesizing transaminase: VN23_11440.
  2-Oxoglutarate => Succinyl-CoA. 2-Oxoglutarate + CoA + NAD+ <=> Succinyl-CoA + CO2 + NADH + H+ (R08549, EC 1.2.1.105). Catalysed by 2-oxoglutarate dehydrogenase E1 component: sucA (VN23_10065); dihydrolipoyl dehydrogenase: VN23_00820, VN23_10055; 2-oxoglutarate dehydrogenase E2 component (dihydrolipoamide succinyltransferase): VN23_10060.
  2-Oxoadipate => Glutaryl-CoA. 2-Oxoadipate + CoA + NAD+ <=> Glutaryl-CoA + CO2 + NADH + H+ (R01933, EC 1.2.1.-). Catalysed by dihydrolipoyl dehydrogenase: VN23_00820, VN23_10055; 2-oxoglutarate dehydrogenase E2 component (dihydrolipoamide succinyltransferase): VN23_10060.
  2-Oxoadipate <=> L-2-Aminoadipate. L-2-Aminoadipate + 2-Oxoglutarate <=> 2-Oxoadipate + L-Glutamate (R01939, EC 2.6.1.39). Catalysed by 2-aminoadipate transaminase: VN23_07330.
  Pyruvate => Acetyl-CoA. Pyruvate + CoA + NAD+ <=> Acetyl-CoA + CO2 + NADH + H+ (R00209, EC 1.2.1.104). Catalysed by pyruvate dehydrogenase E1 component: aceE (VN23_00830); dihydrolipoyl dehydrogenase: VN23_00820, VN23_10055; pyruvate dehydrogenase E2 component (dihydrolipoyllysine-residue acetyltransferase): VN23_00825.
  3-Methyl-2-oxobutanoic acid => 2-Methylpropanoyl-CoA. 3-Methyl-2-oxobutanoic acid + CoA + NAD+ <=> 2-Methylpropanoyl-CoA + CO2 + NADH + H+ (R01210, EC 1.2.1.25). Catalysed by dihydrolipoyl dehydrogenase: VN23_00820, VN23_10055.
  2-Oxobutanoate <=> (S)-2-Aminobutanoate. (S)-2-Aminobutanoate + 2-Oxoglutarate <=> 2-Oxobutanoate + L-Glutamate (R10991, EC 2.6.1.42). Catalysed by branched-chain amino acid aminotransferase: VN23_10795.
  (S)-3-Methyl-2-oxopentanoic acid => (S)-2-Methylbutanoyl-CoA. (S)-3-Methyl-2-oxopentanoic acid + CoA + NAD+ <=> (S)-2-Methylbutanoyl-CoA + CO2 + NADH + H+ (R03171, EC 1.2.1.25). Catalysed by dihydrolipoyl dehydrogenase: VN23_00820, VN23_10055.
  alpha-Isopropylmalate => (2R,3S)-3-Isopropylmalate. (2R,3S)-3-Isopropylmalate <=> alpha-Isopropylmalate (R10170, EC 4.2.1.33). Catalysed by 3-isopropylmalate/(R)-2-methylmalate dehydratase large subunit: VN23_08590; 3-isopropylmalate/(R)-2-methylmalate dehydratase small subunit: VN23_08580.
  (2R,3S)-3-Isopropylmalate => 4-Methyl-2-oxopentanoate. (2R,3S)-3-Isopropylmalate + NAD+ <=> 4-Methyl-2-oxopentanoate + CO2 + NADH + H+ (R10052, EC 1.1.1.85). Catalysed by 3-isopropylmalate dehydrogenase: VN23_03885.
  4-Methyl-2-oxopentanoate <=> L-Leucine. L-Leucine + 2-Oxoglutarate <=> 4-Methyl-2-oxopentanoate + L-Glutamate (R01090, EC 2.6.1.42). Catalysed by branched-chain amino acid aminotransferase: VN23_10795.
  4-Methyl-2-oxopentanoate => 3-Methylbutanoyl-CoA. 4-Methyl-2-oxopentanoate + CoA + NAD+ <=> 3-Methylbutanoyl-CoA + CO2 + NADH + H+ (R01651, EC 1.2.1.25). Catalysed by dihydrolipoyl dehydrogenase: VN23_00820, VN23_10055.
  L-Alanine <=> Pyruvate. L-Alanine + Glyoxylate <=> Pyruvate + Glycine (R00369, EC 2.6.1.44, 2.6.1.-). Catalysed by alanine-glyoxylate transaminase / serine-glyoxylate transaminase / serine-pyruvate transaminase: VN23_05195; 2-aminoadipate transaminase: VN23_07330.
  2-(2'-Methylthio)ethylmalic acid <=> 3-(2'-Methylthio)ethylmalic acid (R08620, EC 4.2.1.170). Catalysed by 3-isopropylmalate/(R)-2-methylmalate dehydratase large subunit: VN23_08590.
  Links 2-Oxo-5-methylthiopentanoic acid and Homomethionine. 2-Oxo-5-methylthiopentanoic acid + L-Amino acid <=> Homomethionine + 2-Oxo acid (R08622, EC 2.6.1.-). Catalysed by branched-chain amino acid aminotransferase: VN23_10795.
  2-(3'-Methylthio)propylmalic acid <=> 3-(3'-Methylthio)propylmalic acid (R08624, EC 4.2.1.170). Catalysed by 3-isopropylmalate/(R)-2-methylmalate dehydratase large subunit: VN23_08590.
  Links 2-Oxo-6-methylthiohexanoic acid and Dihomomethionine. 2-Oxo-6-methylthiohexanoic acid + L-Amino acid <=> Dihomomethionine + 2-Oxo acid (R08626, EC 2.6.1.-). Catalysed by branched-chain amino acid aminotransferase: VN23_10795.
  2-(4'-Methylthio)butylmalic acid <=> 3-(4'-Methylthio)butylmalic acid (R08628, EC 4.2.1.170). Catalysed by 3-isopropylmalate/(R)-2-methylmalate dehydratase large subunit: VN23_08590.
  2-(5'-Methylthio)pentylmalic acid <=> 3-(5'-Methylthio)pentylmalic acid (R08634, EC 4.2.1.170). Catalysed by 3-isopropylmalate/(R)-2-methylmalate dehydratase large subunit: VN23_08590.
  2-(6'-Methylthio)hexylmalic acid <=> 3-(6'-Methylthio)hexylmalic acid (R08641, EC 4.2.1.170). Catalysed by 3-isopropylmalate/(R)-2-methylmalate dehydratase large subunit: VN23_08590.
  2-(7'-Methylthio)heptylmalic acid <=> 3-(7'-Methylthio)heptylmalic acid (R08645, EC 4.2.1.170). Catalysed by 3-isopropylmalate/(R)-2-methylmalate dehydratase large subunit: VN23_08590.

This pathway is 2-Oxocarboxylic acid metabolism - Janthinobacterium sp. B9-8.
KEGG pathway jab01210
Class: Pathway map

Modules complete in this genome
  Valine/isoleucine biosynthesis, pyruvate => valine / 2-oxobutanoate => isoleucine (M00019)
  Citrate cycle, first carbon oxidation, oxaloacetate => 2-oxoglutarate (M00010)
  Citrate cycle, second carbon oxidation, 2-oxoglutarate => oxaloacetate (M00011)
  Leucine biosynthesis, 2-oxoisovalerate => 2-oxoisocaproate (M00432)
  Pyruvate oxidation, pyruvate => acetyl-CoA (M00307)
